Lactobacillus paralimentarius strain KACC 16343 (Tjmoutinho/Lactobacillus): Methane metabolism
Organism: Companilactobacillus paralimentarius
3 reactions and 4 genes.
The model file names no subsystems; reactions are grouped by the subsystem or pathway that their identifiers have in BiGG, VMH, KEGG or MetaCyc, so a group may be only a fragment of its pathway.

1. ATP:D-fructose-6-phosphate 1-phosphotransferase, EC 2.7.1.11
   ATP + D-fructose-6-phosphate <=> ADP + H+ + D-fructose-1,6-bisphosphate  (cytosol)
   Genes: 83526_._4_._peg_._418 or 83526_._4_._peg_._1358

2. D-Fructose-1,6-bisphosphate 1-phosphohydrolase, EC 3.1.3.11
   H2O + D-fructose-1,6-bisphosphate => Phosphate + D-fructose-6-phosphate  (cytosol)
   Genes: 83526_._4_._peg_._1418

3. D-fructose-1,6-bisphosphate D-glyceraldehyde-3-phosphate-lyase (glycerone-phosphate-forming), EC 4.1.2.13
   D-fructose-1,6-bisphosphate <=> Glycerone-phosphate + Glyceraldehyde3-phosphate  (cytosol)
   Genes: 83526_._4_._peg_._1173

Genes: 83526_._4_._peg_._418, 83526_._4_._peg_._1358, 83526_._4_._peg_._1418, 83526_._4_._peg_._1173